Organism: Saccharomyces cerevisiae S288C
Source: YMDB

Proteins:
Probable 1-acyl-sn-glycerol-3-phosphate acyltransferase (SLC1, YDL052C, P33333); Glycerol-3-phosphate O-acyltransferase 1 (GPT1, YBL011W, P32784); Glycerol-3-phosphate O-acyltransferase 2 (GPT2, YKR067W, P36148); Lysophospholipid acyltransferase (ALE1, YOR175C, Q08548); CDP-diacylglycerol--glycerol-3-phosphate 3-phosphatidyltransferase (PGS1, YCL004W, P25578); Phosphatidate cytidylyltransferase (CDS1, YBR029C, P38221); Cardiolipin synthase (CRD1, YDL142C, Q07560); Lipase 5 (TGL5, YOR081C, Q12043); Lipase 4 (TGL4, YKR089C, P36165); Phosphatidylglycerophosphatase GEP4, mitochondrial (GEP4, YHR100C, P38812); Taz1p (N1NWI7); Cld1p (N1P9W4); Mitochondrial distribution and morphology protein 35 (MDM35, YKL053C-A, O60200); Mitochondrial distribution and morphology protein 10 (MDM10, YAL010C, P18409); Maintenance of mitochondrial morphology protein 1 (MMM1, YLL006W, P41800); Mitochondrial distribution and morphology protein 34 (MDM34, YGL219C, P53083); Phosphatidate cytidylyltransferase, mitochondrial (TAM41, YGR046W, P53230); Protein UPS1, mitochondrial (UPS1, YLR193C, Q05776); Lysophosphatidic acid:oleoyl-CoA acyltransferase 1 (LOA1, YPR139C, Q06508); Mitochondrial distribution and morphology protein 12 (MDM12, YOL009C, Q92328)

Metabolites:
Coenzyme A; Glycerol 3-phosphate; Pyrophosphate; LPA(16:0/0:0); Cytidine triphosphate; Palmityl-CoA; Dihydroxyacetone phosphate; Cytidine monophosphate; NADPH; NADP; hexadec-2-enoyl-CoA; palmitoyl-CoA; hydron; water; phosphate; PA(16:0/16:1(9Z)); CL(14:1(11Z)/14:1(9Z)/18:0/20:1(11Z)); 1-MLCL(0:0/16:0/16:0/16:0); 2-MLCL(16:0/16:0/16:0/0:0); CDP-DG(14:1(11Z)/14:1(9Z)); CDP-DG(18:0/20:1(11Z)); PA(14:1(11Z)/14:1(9Z)); PGP(16:0/16:0); PG(16:0/16:0); Glycerone phosphate

Reactions of these enzymes among the pathway's metabolites:
1. PA(14:1(11Z)/14:1(9Z)) + Hydrogen Ion + Cytidine triphosphate => Pyrophosphate + CDP-DG(14:1(11Z)/14:1(9Z)); enzyme: Phosphatidate cytidylyltransferase (CDS1), Phosphatidate cytidylyltransferase, mitochondrial (TAM41)
2. CDP-DG(14:1(11Z)/14:1(9Z)) + Glycerol 3-phosphate => PGP(16:0/16:0) + Hydrogen Ion + Cytidine monophosphate; enzyme: CDP-diacylglycerol--glycerol-3-phosphate 3-phosphatidyltransferase (PGS1)
3. PGP(16:0/16:0) + water => phosphate + PG(16:0/16:0); enzyme: Phosphatidylglycerophosphatase GEP4, mitochondrial (GEP4)
4. PG(16:0/16:0) + CDP-DG(18:0/20:1(11Z)) => Cytidine monophosphate + Hydrogen Ion + CL(14:1(11Z)/14:1(9Z)/18:0/20:1(11Z)); enzyme: Cardiolipin synthase (CRD1)
5. CL(14:1(11Z)/14:1(9Z)/18:0/20:1(11Z)) => 1-MLCL(0:0/16:0/16:0/16:0); enzyme: Cld1p (N1P9W4)
6. 2-MLCL(16:0/16:0/16:0/0:0) => CL(14:1(11Z)/14:1(9Z)/18:0/20:1(11Z)); enzyme: Taz1p (N1NWI7)

Pathway: Cardiolipin Biosynthesis CL(14:1(11Z)/14:1(9Z)/18:0/20:1(11Z)) (PW009628)